Lactobacillus reuteri strain KLR2004 (Tjmoutinho/Lactobacillus): Alanine, aspartate and glutamate metabolism
Organism: Limosilactobacillus reuteri
10 reactions and 12 genes.
The model file names no subsystems; reactions are grouped by the subsystem or pathway that their identifiers have in BiGG, VMH, KEGG or MetaCyc, so a group may be only a fragment of its pathway.

1. Succinate-semialdehyde:NADP+ oxidoreductase, EC 1.2.1.16, 1.2.1.79
   H2O + NADP + 4-Oxobutanoate -> NADPH + Succinate + 2 H+  (cytosol)
   Genes: 1598_._304_._peg_._166

2. N-Acetyl-L-aspartate amidohydrolase, EC 3.5.1.15
   H2O + N-Acetyl-L-aspartate <-> Acetate + L-Aspartate  (cytosol)
   Genes: 1598_._304_._peg_._1721

3. L-Aspartate:ammonia ligase (AMP-forming), EC 6.3.1.1, 6.3.5.4
   ATP + NH3 + L-Aspartate -> PPi + AMP + 2 H+ + L-Asparagine  (cytosol)
   Genes: 1598_._304_._peg_._1095

4. L-Aspartate:2-oxoglutarate aminotransferase, EC 2.6.1.1
   2-Oxoglutarate + L-Aspartate <-> L-Glutamate + Oxaloacetate  (cytosol)
   Genes: 1598_._304_._peg_._1272 or 1598_._304_._peg_._190 or 1598_._304_._peg_._246

5. L-Glutamate:ammonia ligase (ADP-forming), EC 6.3.1.2
   ATP + NH3 + L-Glutamate -> ADP + Phosphate + L-Glutamine + H+  (cytosol)
   Genes: 1598_._304_._peg_._1162

6. L-Glutamine amidohydrolase, EC 3.5.1.2, 3.5.1.38, 6.3.5.4
   H2O + L-Glutamine -> NH3 + L-Glutamate  (cytosol)
   Genes: 1598_._304_._peg_._848

7. L-Citrulline:L-aspartate ligase (AMP-forming), EC 6.3.4.5
   ATP + L-Aspartate + Citrulline <-> PPi + AMP + 2 H+ + L-Argininosuccinate  (cytosol)
   Genes: 1598_._304_._peg_._1683 or 1598_._304_._peg_._1684

8. 2-(Nomega-L-arginino)succinate arginine-lyase (fumarate-forming), EC 4.3.2.1
   L-Argininosuccinate <-> L-Arginine + Fumarate  (cytosol)
   Genes: 1598_._304_._peg_._1682

9. Succinate-semialdehyde:NAD+ oxidoreductase, EC 1.2.1.16, 1.2.1.24
   H2O + NAD + 4-Oxobutanoate -> NADH + Succinate + 2 H+  (cytosol)
   Genes: 1598_._304_._peg_._166

10. Carbon-dioxide:ammonia ligase (ADP-forming,carbamate-phosphorylating), EC 6.3.4.16, 6.3.4.16-
   H2O + 2 ATP + CO2 + NH3 <-> 2 ADP + Phosphate + 3 H+ + Carbamoylphosphate  (cytosol)
   Genes: 1598_._304_._peg_._487

Genes: 1598_._304_._peg_._166, 1598_._304_._peg_._1682, 1598_._304_._peg_._1721, 1598_._304_._peg_._1095, 1598_._304_._peg_._1162, 1598_._304_._peg_._487, 1598_._304_._peg_._848, 1598_._304_._peg_._1272, 1598_._304_._peg_._190, 1598_._304_._peg_._246, 1598_._304_._peg_._1683, 1598_._304_._peg_._1684